Rhodosporidium toruloides-GEM_v1.3.0 (SysBioChalmers/MESBcourse): Fructose and mannose metabolism
Organism: Rhodotorula toruloides NP11
32 reactions and 15 genes.
The model file names no subsystems; reactions are grouped by the subsystem or pathway that their identifiers have in BiGG, VMH, KEGG or MetaCyc, so a group may be only a fragment of its pathway.

- D-glucitol + NAD -> D-fructose + H+ + NADH in the cytoplasm. D-sorbitol dehydrogenase (D-fructose producing) (EC 1.1.1.14), encoded by RHTO_01629. Included by getModelFromHomology
- ATP + D-fructose -> ADP + D-fructose 6-phosphate + H+ in the cytoplasm. hexokinase (D-fructose:ATP) (EC 2.7.1.1), encoded by RHTO_06072. Included by getModelFromHomology
- ATP + D-fructose 6-phosphate -> ADP + beta-D-fructose 2,6-bisphosphate + H+ in the cytoplasm. 6-phosphofructo-2-kinase (EC 2.7.1.105), encoded by RHTO_02818. Included by getModelFromHomology
- beta-D-fructose 2,6-bisphosphate + H2O -> D-fructose 6-phosphate + phosphate in the cytoplasm. fructose-2,6-bisphosphate 2-phosphatase (EC 3.1.3.46), encoded by RHTO_00056. Included by getModelFromHomology
- D-fructose 6-phosphate -> D-mannose 6-phosphate in the cytoplasm. mannose-6-phosphate isomerase (reversible) (EC 5.3.1.8), encoded by RHTO_04622. Included by getModelFromHomology
- D-mannose 6-phosphate -> D-fructose 6-phosphate in the cytoplasm. mannose-6-phosphate isomerase (EC 5.3.1.8), encoded by RHTO_04622. Included by getModelFromHomology
- ATP + D-fructose 6-phosphate -> ADP + D-fructose 1,6-bisphosphate + H+ in the cytoplasm. phosphofructokinase (EC 2.7.1.11), encoded by RHTO_00494. Included by getModelFromHomology
- D-fructose 1,6-bisphosphate + H2O -> D-fructose 6-phosphate + phosphate in the cytoplasm. fructose-bisphosphatase (EC 3.1.3.11), encoded by RHTO_03046. Included by getModelFromHomology
- D-fructose 1,6-bisphosphate -> dihydroxyacetone phosphate + glyceraldehyde 3-phosphate in the cytoplasm. fructose-bisphosphate aldolase (EC 4.1.2.13), encoded by RHTO_03043. Included by getModelFromHomology
- D-glyceraldehyde + dihydroxyacetone phosphate -> D-fructose 1-phosphate in the cytoplasm. D-fructose 1-phosphate D-glyceraldehyde-3-phosphate-lyase (reversible) (EC 4.1.2.13), encoded by RHTO_03043. Included by getModelFromHomology
- D-fructose 1-phosphate -> D-glyceraldehyde + dihydroxyacetone phosphate in the cytoplasm. D-fructose 1-phosphate D-glyceraldehyde-3-phosphate-lyase (EC 4.1.2.13), encoded by RHTO_03043. Included by getModelFromHomology
- dihydroxyacetone phosphate + glyceraldehyde 3-phosphate -> D-fructose 1,6-bisphosphate in the cytoplasm. fructose-bisphosphate aldolase (reversible) (EC 4.1.2.13), encoded by RHTO_03043. Included by getModelFromHomology
- D-erythrose 4-phosphate + dihydroxyacetone phosphate -> sedoheptulose 1,7-bisphosphate in the cytoplasm. sedoheptulose 1,7-bisphosphate D-glyceraldehyde-3-phosphate-lyase (reversible) (EC 4.1.2.13), encoded by RHTO_03043. Included by getModelFromHomology
- sedoheptulose 1,7-bisphosphate -> D-erythrose 4-phosphate + dihydroxyacetone phosphate in the cytoplasm. sedoheptulose 1,7-bisphosphate D-glyceraldehyde-3-phosphate-lyase (EC 4.1.2.13), encoded by RHTO_03043. Included by getModelFromHomology
- dihydroxyacetone phosphate -> glyceraldehyde 3-phosphate in the cytoplasm. triose-phosphate isomerase (EC 5.3.1.1), encoded by RHTO_01329. Included by getModelFromHomology
- glyceraldehyde 3-phosphate -> dihydroxyacetone phosphate in the cytoplasm. triose-phosphate isomerase (reversible) (EC 5.3.1.1), encoded by RHTO_01329. Included by getModelFromHomology
- D-mannose 6-phosphate -> D-mannose 1-phosphate in the cytoplasm. phosphomannomutase (reversible) (EC 5.4.2.8), encoded by RHTO_04193. Included by getModelFromHomology
- D-mannose 1-phosphate + GTP + H+ -> diphosphate + GDP-alpha-D-mannose in the cytoplasm. mannose-1-phosphate guanylyltransferase (EC 2.7.7.13), encoded by RHTO_02463. Included by getModelFromHomology
- D-mannose 1-phosphate -> D-mannose 6-phosphate in the cytoplasm. phosphomannomutase (EC 5.4.2.8), encoded by RHTO_04193. Included by getModelFromHomology
- beta-D-fructose 2,6-bisphosphate + H2O -> D-fructose 6-phosphate + phosphate in the cytoplasm. fructose-2,6-bisphosphate 2-phosphatase (EC 3.1.3.46), encoded by RHTO_02818. Included by getModelFromHomology
- ATP + D-fructose -> ADP + D-fructose 6-phosphate + H+ in the cytoplasm. hexokinase (D-fructose:ATP) (EC 2.7.1.1), encoded by RHTO_06870. Included by getModelFromHomology
- D-fructose + H+ + NADPH -> D-mannitol + NADP(+) in the cytoplasm. mannitol dehydrogenase (reversible) (EC 1.1.1.138), encoded by RHTO_00373. Included by getModelFromHomology
- D-mannitol + NADP(+) -> D-fructose + H+ + NADPH in the cytoplasm. mannitol dehydrogenase (EC 1.1.1.138), encoded by RHTO_00373. Included by getModelFromHomology
- D-glucitol + NAD -> D-fructose + H+ + NADH in the cytoplasm. D-sorbitol dehydrogenase (D-fructose producing) (EC 1.1.1.14), encoded by RHTO_01970. Included by getModelFromHomology
- ATP + glycerone -> ADP + dihydroxyacetone phosphate + H+ in the cytoplasm. dihydroxyacetone kinase (EC 2.7.1.28, 2.7.1.29), encoded by RHTO_04669. Included by getModelFromHomology
- ATP + D-glucose -> ADP + D-glucose 6-phosphate + H+ in the cytoplasm. hexokinase (D-glucose:ATP) (EC 2.7.1.1, 2.7.1.2), encoded by RHTO_06072. Included by getModelFromHomology
- ATP + D-glucose -> ADP + D-glucose 6-phosphate + H+ in the cytoplasm. hexokinase (D-glucose:ATP) (EC 2.7.1.1, 2.7.1.2), encoded by RHTO_06870. Included by getModelFromHomology
- ATP + D-mannose -> ADP + D-mannose 6-phosphate + H+ in the cytoplasm. hexokinase (D-mannose:ATP) (EC 2.7.1.1), encoded by RHTO_06072. Included by getModelFromHomology
- ATP + D-mannose -> ADP + D-mannose 6-phosphate + H+ in the cytoplasm. hexokinase (D-mannose:ATP) (EC 2.7.1.1), encoded by RHTO_06870. Included by getModelFromHomology
- L-glucitol + NAD -> H+ + L-sorbose + NADH in the cytoplasm. L-sorbitol dehydrogenase (L-sorbose-producing) (EC 1.1.1.14), encoded by RHTO_01970. Included by getModelFromHomology
- ATP + sedoheptulose 7-phosphate -> ADP + H+ + sedoheptulose 1,7-bisphosphate in the cytoplasm. phosphofructokinase (s7p) (EC 2.7.1.11), encoded by RHTO_00494. Included by getModelFromHomology
- ATP + beta-D-Fructose 6-phosphate -> ADP + beta-D-fructose 2,6-bisphosphate + H+ in the cytoplasm. ATP:D-fructose-6-phosphate 2-phosphotransferase (EC 2.7.1.105, 3.1.3.46), encoded by RHTO_00056. Included by getModelFromHomology

Genes: RHTO_02818, RHTO_03043, RHTO_01629, RHTO_01970, RHTO_04669, RHTO_00056, RHTO_03046, RHTO_06072, RHTO_06870, RHTO_02463, RHTO_04622, RHTO_00494, RHTO_04193, RHTO_01329, RHTO_00373